A KEGG organism pathway
Organism: Streptococcus agalactiae ILRI112 (Prokaryotes > Bacteria > Bacilli > Streptococcus)
Derived from the reference map by orthology, which does not show that the pathway is active here.

Genes
* SAIL_t1350: tRNA-Met [K14230]
* SAIL_t3080: tRNA-Met [K14230]
* SAIL_t420: tRNA-Met [K14230]
* SAIL_t430: tRNA-Met [K14230]
* SAIL_t450: tRNA-Met [K14230]
* SAIL_1560: Chaperone protein DnaK [K04043]
* SAIL_20780: Heat shock protein 60 family chaperone GroEL [K04077; EC 5.6.1.7]

This pathway is Integrated stress response (ISR) signaling pathway - Streptococcus agalactiae ILRI112.
KEGG pathway sagr04156
Class: Cellular Processes > Cell growth and death
